Glyoxylate and dicarboxylate metabolism in Lactiplantibacillus plantarum
Subsystem of Lactobacillus plantarum strain DietG20.2.2_EE (Tjmoutinho/Lactobacillus), a genome-scale metabolic model of Lactiplantibacillus plantarum. It holds 8 reactions and 7 genes.
The model file names no subsystems; reactions are grouped by the subsystem or pathway that their identifiers have in BiGG, VMH, KEGG or MetaCyc, so a group may be only a fragment of its pathway.

1. (R)-Glycerate:NAD+ oxidoreductase (rxn01280_c), EC 1.1.1.60
   NAD + Glycerate <-> NADH + H+ + Tartronate semialdehyde  (cytosol)
   Genes: 1590_._615_._peg_._1129 or 1590_._615_._peg_._1129

2. (R)-Glycerate:NADP+ oxidoreductase (rxn01281_c), EC 1.1.1.60
   NADP + Glycerate <-> NADPH + H+ + Tartronate semialdehyde  (cytosol)
   Genes: 1590_._615_._peg_._1129 or 1590_._615_._peg_._1129

3. (R,R)-tartrate hydro-lyase (oxaloacetate-forming) (rxn00245_c), EC 4.2.1.32
   Tartrate -> H2O + Oxaloacetate  (cytosol)
   Genes: 1590_._615_._peg_._907 or 1590_._615_._peg_._908

4. Glycolate:NADP+ oxidoreductase (rxn00324_c), EC 1.1.1.26, 1.1.1.79
   NADP + Glycolate <-> NADPH + Glyoxalate + H+  (cytosol)
   Genes: 1590_._615_._peg_._2723 and 1590_._615_._peg_._2723

5. Glycolate:NAD+ oxidoreductase (rxn00512_c), EC 1.1.1.26, 1.1.1.29, 1.1.99.14
   NAD + Glycolate <-> NADH + Glyoxalate + H+  (cytosol)
   Genes: (1590_._615_._peg_._2723 and 1590_._615_._peg_._2723) or 1590_._615_._peg_._2723

6. 4-hydroxy-2-oxoglutarate glyoxylate-lyase (pyruvate-forming) (rxn00328_c), EC 4.1.3.16, 4.1.3.42
   4-Hydroxy-2-oxoglutarate <-> Pyruvate + Glyoxalate  (cytosol)
   Genes: (1590_._615_._peg_._2803 and 1590_._615_._peg_._2803) or 1590_._615_._peg_._2803

7. glycine synthase (rxn00908_c), EC 1.4.4.2, 1.8.1.4, 2.1.2.10
   NAD + Glycine + Tetrahydrofolate <-> NADH + CO2 + NH3 + 5-10-Methylenetetrahydrofolate  (cytosol)
   Genes: 1590_._615_._peg_._2966

8. hydroxypyruvate carboxy-lyase (glycolaldehyde-forming) (rxn01014_c), EC 4.1.1.40
   H+ + Hydroxypyruvate <-> CO2 + Glycolaldehyde  (cytosol)
   Genes: 1590_._615_._peg_._2118

Genes: 1590_._615_._peg_._1129, 1590_._615_._peg_._907, 1590_._615_._peg_._908, 1590_._615_._peg_._2723, 1590_._615_._peg_._2966, 1590_._615_._peg_._2803, 1590_._615_._peg_._2118